KBase model GCF_000012385.1: Phenylalanine, tyrosine and tryptophan biosynthesis
Organism: Rickettsia bellii RML369-C
7 reactions.
The model file names no subsystems; reactions are grouped by the subsystem or pathway that their identifiers have in BiGG, VMH, KEGG or MetaCyc, so a group may be only a fragment of its pathway.

1. N-(5-Phospho-D-ribosyl)anthranilate:pyrophosphate phosphoribosyl-transferase, EC 2.4.2.18
   Anthranilate + PRPP => PPi + H+ + N-5-phosphoribosyl-anthranilate  (cytosol)

2. N-(5-Phospho-beta-D-ribosyl)anthranilate ketol-isomerase, EC 5.3.1.24
   N-5-phosphoribosyl-anthranilate => 1-(2-carboxyphenylamino)-1-deoxyribulose 5-phosphate  (cytosol)

3. 1-(2-Carboxyphenylamino)-1-deoxy-D-ribulose-5-phosphate carboxy-lyase(cyclizing), EC 4.1.1.48
   H+ + 1-(2-carboxyphenylamino)-1-deoxyribulose 5-phosphate => H2O + CO2 + Indoleglycerol phosphate  (cytosol)

4. Phosphoenolpyruvate:D-erythrose-4-phosphate C-(1-carboxyvinyl)transferase (phosphate hydrolysing, 2-carboxy-2-oxoethyl-forming), EC 2.5.1.54, 4.1.2.15
   H2O + Phosphoenolpyruvate + D-Erythrose4-phosphate => Phosphate + DAHP  (cytosol)

5. 2-Dehydro-3-deoxy-D-arabino-heptonate 7-phosphate phosphate-lyase (cyclyzing), EC 4.2.3.4
   DAHP => Phosphate + 5-Dehydroquinate  (cytosol)

6. 3-Dehydroquinate hydro-lyase, EC 4.2.1.10
   5-Dehydroquinate => H2O + 3-Dehydroshikimate  (cytosol)

7. 3-Dehydroshikimate hydro-lyase, EC 4.2.1.118
   3-Dehydroshikimate => H2O + Protocatechuate  (cytosol)